One subsystem of Model Exported from COBRA Toolbox (emilpaulitz/PCM), a genome-scale metabolic model of an organism or community that the file does not name: 4 reactions and 6 genes.

1. D-glucose-6-phosphate:NADP+ 1-oxidoreductase, EC 1.1.1.49
   NADP+ + D-Glucose 6-phosphate → NADPH + 3 H+, proton + Glucono-delta-lactone-6-phosphate  (chloroplast)
   Genes: LOC100304292 or lcl_NC_050096.1_prot_NP_001169871.1_2705 or lcl_NC_050105.1_prot_NP_001352992.1_1941

2. 6-Phosphogluconolactonase, EC 3.1.1.31
   H2O, water + Glucono-delta-lactone-6-phosphate → H+, proton + 6-Phospho-D-gluconate  (chloroplast)
   Genes: LOC100285593 or LOC100285843
   KEGG R02035

3. 6PG dehydrogenase, EC 1.1.1.44
   NAD+ + 6-Phospho-D-gluconate ⇌ NADH + CO2, carbon dioxide + Ribulose 5-phosphate  (chloroplast)
   Genes: LOC100856973
   KEGG R01528

4. 6PG dehydrogenase, EC 1.1.1.44
   NADP+ + 6-Phospho-D-gluconate ⇌ NADPH + CO2, carbon dioxide + Ribulose 5-phosphate  (chloroplast)
   Genes: LOC100856973
   KEGG R01528

Subsystem: MetaCyc:pentose phosphate pathway (oxidative branch) I